One subsystem of phaeogem Thalassiosira pseudonana, a genome-scale metabolic model of Thalassiosira pseudonana: 7 reactions and 34 genes.

1. ribonucleotide reductase large chain subunit
   CDP + a reduced thioredoxin → dCDP + an oxidized thioredoxin + H2O  (cytosol)
   Genes: (THAPSDRAFT_370) or (THAPSDRAFT_33670) or (THAPSDRAFT_32555 and THAPSDRAFT_8522) or (THAPSDRAFT_33019) or (THAPSDRAFT_268807)

2. nucleoside diphosphate kinase
   ATP + dCDP → ADP + dCTP  (cytosol)
   Genes: (THAPSDRAFT_370) or (THAPSDRAFT_31091) or (THAPSDRAFT_6290) or (THAPSDRAFT_261771) or (THAPSDRAFT_3779) or (THAPSDRAFT_2946) or (THAPSDRAFT_12070) or (THAPSDRAFT_28487) or (THAPSDRAFT_18662 and THAPSDRAFT_18076) or (THAPSDRAFT_9511) or (THAPSDRAFT_268807) or (THAPSDRAFT_2441)

3. ATP:dTMP phosphotransferase
   ATP + dTMP → ADP + dTDP  (cytosol)
   Genes: THAPSDRAFT_2441

4. nucleoside diphosphate kinase
   ATP + dTDP → dTTP + ADP  (cytosol)
   Genes: (THAPSDRAFT_370) or (THAPSDRAFT_31091) or (THAPSDRAFT_6290) or (THAPSDRAFT_261771) or (THAPSDRAFT_3779) or (THAPSDRAFT_2946) or (THAPSDRAFT_12070) or (THAPSDRAFT_28487) or (THAPSDRAFT_18662 and THAPSDRAFT_18076) or (THAPSDRAFT_2441) or (THAPSDRAFT_9511) or (THAPSDRAFT_268807)

5. ribonucleotide reductase large chain subunit
   a reduced thioredoxin + UDP → dUDP + an oxidized thioredoxin + H2O  (cytosol)
   Genes: (THAPSDRAFT_33019) or (THAPSDRAFT_33670) or (THAPSDRAFT_32555 and THAPSDRAFT_8522) or (THAPSDRAFT_370) or (THAPSDRAFT_268807)

6. nucleoside diphosphate kinase
   ATP + dUDP → ADP + dUTP  (cytosol)
   Genes: (THAPSDRAFT_261771) or (THAPSDRAFT_31091) or (THAPSDRAFT_12070) or (THAPSDRAFT_3779) or (THAPSDRAFT_6290) or (THAPSDRAFT_370) or (THAPSDRAFT_28487) or (THAPSDRAFT_2946) or (THAPSDRAFT_18662 and THAPSDRAFT_18076) or (THAPSDRAFT_2441) or (THAPSDRAFT_268807) or (THAPSDRAFT_9511)

7. probable dUTP pyrophosphatase
   dUTP + H2O → H+ + dUMP + diphosphate  (cytosol)
   Genes: (THAPSDRAFT_262704) or (THAPSDRAFT_39255) or (THAPSDRAFT_35916) or (THAPSDRAFT_262204) or (THAPS_23577) or (THAPSDRAFT_25810) or (THAPSDRAFT_261769) or (THAPSDRAFT_262593) or (THAPSDRAFT_28317) or (THAPSDRAFT_1165 and THAPSDRAFT_30871) or (THAPSDRAFT_261492) or (THAPSDRAFT_7445) or (THAPSDRAFT_283) or (THAPSDRAFT_1165 and THAPSDRAFT_261492 and THAPSDRAFT_30871) or (THAPSDRAFT_18351) or (THAPSDRAFT_10081) or (THAPSDRAFT_bd211)

Genes: THAPSDRAFT_370, THAPSDRAFT_33670, THAPSDRAFT_32555, THAPSDRAFT_8522, THAPSDRAFT_33019, THAPSDRAFT_268807, THAPSDRAFT_31091, THAPSDRAFT_6290, THAPSDRAFT_261771, THAPSDRAFT_3779, THAPSDRAFT_2946, THAPSDRAFT_12070, THAPSDRAFT_28487, THAPSDRAFT_18662, THAPSDRAFT_18076, THAPSDRAFT_9511, THAPSDRAFT_2441, THAPSDRAFT_262704, THAPSDRAFT_39255, THAPSDRAFT_35916, THAPSDRAFT_262204, THAPS_23577, THAPSDRAFT_25810, THAPSDRAFT_261769, THAPSDRAFT_262593, THAPSDRAFT_28317, THAPSDRAFT_1165, THAPSDRAFT_30871, THAPSDRAFT_261492, THAPSDRAFT_7445, THAPSDRAFT_283, THAPSDRAFT_18351, THAPSDRAFT_10081, THAPSDRAFT_bd211

Subsystem: pyrimidine deoxyribonucleotides de novo biosynthesis III